Selenocompound metabolism in Microvirga massiliensis
Subsystem of 1033741.6 (emmamglass/ProbioticsAndWomensHealth), a genome-scale metabolic model of Microvirga massiliensis. It holds 9 reactions and 32 genes.
The model file names no subsystems; reactions are grouped by the subsystem or pathway that their identifiers have in BiGG, VMH, KEGG or MetaCyc, so a group may be only a fragment of its pathway.
Gene identifiers with a prefix, such as rhz:RHPLAN_51790, appear to be sequence matches in KEGG and can belong to other species.

reaction | equation | compartment | EC | gene rule | PMID
ATP:selenate adenylyltransferase | Selenate + ATP ⇌ PPi + Adenylylselenate | cytosol | 2.7.7.4 | rhz:RHPLAN_51790 or xau:Xaut_1400 or brc:BCCGELA001_32535 or mee:DA075_27050 or brr:C1N80_09495 or bob:GN304_01215 or mdi:METDI3010 or bgq:X265_06795 or bra:BRADO1063 or lne:FZC33_22720 | -
Hydrogen selenide:NADP+ oxidoreductase | Selenite + 3 NADPH + 4 H+ ⇌ 3 H2O + 3 NADP + Selenide | cytosol | 1.8.1.-, 1.8.1.9 | sro:Sros_4028 or mkn:MKAN_27165 or moc:BB934_10615 or cdq:BOQ54_13020 or rpe:RPE_4494 or abq:ABAZ39_17865 or tpr:Tpau_2496 or mhib:MHIB_16910 or ipo:Ilyop_2474 or abq:ABAZ39_11425 or azz:DEW08_16315 | -
Selenide,Water Dikinase | H2O + ATP + Selenide ⇌ Phosphate + AMP + H+ + Selenophosphate | cytosol | 2.7.9.3 | hpse:HPF_13580 | -
Selenocysteine synthase | Selenophosphate + L-Seryl-tRNA(Sec) ⇌ L-Selenocysteinyl-tRNA(Sec) + Phosphate + 2 H+ | cytosol | 2.9.1.1 | hyl:LPB072_18940 or rle:pRL110458 | -
methaneselenol:NADP+ oxidoreductase | Methylselenic acid + 2 NADPH + 3 H+ ⇌ Methaneselenol + 2 H2O + 2 NADP | cytosol | 1.8.1.9 | sro:Sros_4028 or mkn:MKAN_27165 or moc:BB934_10615 or cdq:BOQ54_13020 or rpe:RPE_4494 or abq:ABAZ39_17865 or tpr:Tpau_2496 or mhib:MHIB_16910 or ipo:Ilyop_2474 or abq:ABAZ39_11425 or azz:DEW08_16315 | -
Selenomethionine methanethiol-lyase (deaminating) | Selenomethionine + H2O ⇌ Methaneselenol + NH3 + 2-Oxobutyrate | cytosol | 4.4.1.1, 4.4.1.11 | miv:C4E04_07765 | -
O-phosphorylhomoserine phosphate-lyase (adding selenocysteine) | O-Phosphorylhomoserine + Selenocysteine ⇌ Phosphate + Selenocystathionine | cytosol | 2.5.1.48 | mico:GDR74_17270 | -
Selenocystathionine L-homocysteine-lyase (deaminating) | Selenocystathionine + H2O ⇌ NH3 + Pyruvate + Selenohomocysteine | cytosol | 4.4.1.8 | mico:GDR74_10940 | -
5-methyltetrahydropteroyltri-L-glutamate:L-selenohomocysteine Se-methyltransferase | Selenohomocysteine + 5-Methyltetrahydropteroyltri-L-glutamate ⇌ Tetrahydropteroyltri-L-glutamate + Selenomethionine | cytosol | 2.1.1.13, 2.1.1.14 | moc:BB934_00180 or ngl:RG1141_CH01030 or daa:AKL17_2636 or bos:BSY19_3643 or mico:GDR74_13455 | -

Genes: rhz:RHPLAN_51790, xau:Xaut_1400, brc:BCCGELA001_32535, mee:DA075_27050, brr:C1N80_09495, bob:GN304_01215, mdi:METDI3010, bgq:X265_06795, bra:BRADO1063, lne:FZC33_22720, sro:Sros_4028, mkn:MKAN_27165, moc:BB934_10615, cdq:BOQ54_13020, rpe:RPE_4494, abq:ABAZ39_17865, tpr:Tpau_2496, mhib:MHIB_16910, ipo:Ilyop_2474, abq:ABAZ39_11425, azz:DEW08_16315, hyl:LPB072_18940, rle:pRL110458, moc:BB934_00180, ngl:RG1141_CH01030, daa:AKL17_2636, bos:BSY19_3643, mico:GDR74_13455, mico:GDR74_10940, mico:GDR74_17270, miv:C4E04_07765, hpse:HPF_13580